Prokaryote_Universal (emmamglass/reconstructor): Glycine, serine and threonine metabolism
Organism: an organism or community that the file does not name
150 reactions.
The model file names no subsystems; reactions are grouped by the subsystem or pathway that their identifiers have in BiGG, VMH, KEGG or MetaCyc, so a group may be only a fragment of its pathway.

reaction | equation | compartment | EC | gene rule | PMID
rxn00420_c: O-Phospho-L-Serine Phosphohydrolase | H2O + phosphoserine => Phosphate + L-Serine | cytosol | 3.1.3.3 | - | -
rxn00165_c: L-serine ammonia-lyase | L-Serine => NH3 + Pyruvate | cytosol | 4.2.1.13, 4.3.1.17, 4.3.1.19 | - | -
rxn00422_c: L-Serine:pyruvate aminotransferase | Pyruvate + L-Serine <=> L-Alanine + Hydroxypyruvate | cytosol | 2.6.1.51 | - | -
rxn27104_c: Serine-Pyruvate Transaminase | Pyruvate + L-Serine <=> L-Alanine + Hydroxypyruvate | cytosol | 2.6.1.51 | - | -
rxn28984_c: L-Serine:pyruvate aminotransferase | Pyruvate + L-Serine <=> L-Alanine + Hydroxypyruvate | cytosol | 2.6.1.51 | - | -
rxn33642_c: Serine--Pyruvate Aminotransferase | Pyruvate + L-Serine <=> L-Alanine + Hydroxypyruvate | cytosol | 2.6.1.51 | - | -
rxn00424_c: L-Serine:glyoxylate aminotransferase | Glyoxalate + L-Serine <=> Glycine + Hydroxypyruvate | cytosol | 2.6.1.45 | - | -
rxn00267_c: Glycine:ferricytochrome-c oxidoreductase (deaminating) | H2O + Glycine + 2 Cytochrome c3+ <=> NH3 + Glyoxalate + 2 H+ + 2 Cytochrome c2+ | cytosol | 1.4.2.1 | - | -
rxn00275_c: Glycine:2-oxoglutarate aminotransferase | 2-Oxoglutarate + Glycine <=> L-Glutamate + Glyoxalate | cytosol | 2.6.1.4, 2.6.1.44 | - | -
rxn02914_c: 3-Phosphoserine:2-oxoglutarate aminotransferase | 2-Oxoglutarate + phosphoserine <=> L-Glutamate + 3-Phosphonooxypyruvate | cytosol | 2.6.1.52 | - | -
rxn04786_c: L-2,4-diaminobutyrate:2-oxoglutarate 4-aminotransferase | L-Glutamate + L-Aspartate4-semialdehyde <=> 2-Oxoglutarate + L-2,4-Diaminobutyrate | cytosol | 2.6.1.-, 2.6.1.76 | - | -
rxn07840_c: rxn07840 | O2 + 2-Oxoglutarate + Ectoine => CO2 + Succinate + 5-Hydroxyectoine | cytosol | 1.14.11.-, 1.14.11.55 | - | -
rxn20630_c: 3Php Transaminase | 2-Oxoglutarate + phosphoserine <=> L-Glutamate + 3-Phosphonooxypyruvate | cytosol | 2.6.1.52 | - | -
rxn27909_c: Glyoxylate-Glutamate Aminotransferase | 2-Oxoglutarate + Glycine <=> L-Glutamate + Glyoxalate | cytosol | 2.6.1.4, 2.6.1.44 | - | -
rxn32307_c: Glycine aminotransferase | 2-Oxoglutarate + Glycine <=> L-Glutamate + Glyoxalate | cytosol | 2.6.1.4, 2.6.1.44 | - | -
rxn35212_c: Glycine Transaminase | L-Glutamate + Glyoxalate <=> 2-Oxoglutarate + Glycine | cytosol | 2.6.1.4, 2.6.1.44 | - | -
rxn00269_c: Glycine:Oxygen Oxidoreductase (Deaminating) | H2O + O2 + Glycine => NH3 + H2O2 + Glyoxalate | cytosol | 1.4.3.19, 1.4.3.2, 1.4.3.3 | - | -
rxn28985_c: L-Serine:glyoxylate aminotransferase | Glyoxalate + L-Serine <=> Glycine + Hydroxypyruvate | cytosol | 2.6.1.45 | - | -
rxn00270_c: S-Adenosyl-L-Methionine:Glycine N-Methyltransferase | S-Adenosyl-L-methionine + Glycine <=> S-Adenosyl-homocysteine + H+ + Sarcosine | cytosol | 2.1.1.156, 2.1.1.162, 2.1.1.20 | - | -
rxn01373_c: S-Adenosyl-L-methionine:guanidinoacetate N-methyltransferase | S-Adenosyl-L-methionine + Glycocyamine <=> S-Adenosyl-homocysteine + H+ + Creatine | cytosol | 2.1.1.2 | - | -
rxn01142_c: Creatine amidinohydrolase | H2O + Creatine => Urea + Sarcosine | cytosol | 3.5.3.3 | - | -
rxn00433_c: Sarcosine:oxygen oxidoreductase (demethylating) | H2O + O2 + Sarcosine => H2O2 + Glycine + Formaldehyde | cytosol | 1.5.3.1 | - | -
rxn00274_c: Acetyl-Coa:Glycine C-Acetyltransferase | Acetyl-CoA + Glycine <=> CoA + L-2-Amino-acetoacetate | cytosol | 2.3.1.29 | - | -
rxn01068_c: L-Threonine:NAD+ oxidoreductase | NAD + L-Threonine <=> NADH + H+ + L-2-Amino-acetoacetate | cytosol | 1.1.1.103 | - | -
rxn33041_c: L-Threonine:NAD+ oxidoreductase | NAD + L-Threonine <=> NADH + H+ + L-2-Amino-acetoacetate | cytosol | 1.1.1.103 | - | -
rxn33043_c: L-Threonine:NAD+ oxidoreductase | NAD + L-Threonine <=> NADH + H+ + L-2-Amino-acetoacetate | cytosol | 1.1.1.103 | - | -
rxn35211_c: Acetyl-Coa:Glycine C-Acetyltransferase | Acetyl-CoA + Glycine <=> CoA + L-2-Amino-acetoacetate | cytosol | 2.3.1.29 | - | -
rxn00404_c: L-Arginine:glycine amidinotransferase | Glycine + L-Arginine <=> Ornithine + Glycocyamine | cytosol | 2.1.4.1 | - | -
rxn19855_c: Arginine-Glycine Transamidinase | Glycine + L-Arginine <=> Ornithine + Glycocyamine | cytosol | 2.1.4.1 | - | -
rxn00541_c: L-Threonine Acetaldehyde-Lyase (Glycine-Forming) | L-Threonine <=> Glycine + Acetaldehyde | cytosol | 4.1.2.5 | - | -
rxn00599_c: Succinyl-CoA:glycine C-succinyl-transferase(decarboxylating) | Glycine + H+ + Succinyl-CoA <=> CoA + CO2 + 5-Aminolevulinate | cytosol | 2.3.1.37 | - | -
rxn30135_c: 5-aminolevulinate synthase | Glycine + H+ + Succinyl-CoA <=> CoA + CO2 + 5-Aminolevulinate | cytosol | 2.3.1.37 | - | -
rxn00692_c: 5,10-Methylenetetrahydrofolate:glycine hydroxymethyltransferase | H2O + Glycine + 5-10-Methylenetetrahydrofolate <=> L-Serine + Tetrahydrofolate | cytosol | 2.1.2.1 | - | -
rxn00425_c: Serine Racemase | L-Serine <=> D-Serine | cytosol | 5.1.1.10, 5.1.1.18 | - | -
rxn00166_c: D-serine ammonia-lyase | D-Serine => NH3 + Pyruvate | cytosol | 4.3.1.18 | - | -
rxn18977_c: Serine Racemase | L-Serine <=> D-Serine | cytosol | 5.1.1.10, 5.1.1.18 | - | -
rxn30060_c: D-Serine Deaminase | D-Serine => NH3 + Pyruvate | cytosol | 4.3.1.18 | - | -
rxn32319_c: Serine Racemase | L-Serine <=> D-Serine | cytosol | 5.1.1.10, 5.1.1.18 | - | -
rxn32727_c: D-Serine Ammonia-Lyase | D-Serine => NH3 + Pyruvate | cytosol | 4.3.1.18 | - | -
rxn01964_c: L-Serine Hydro-Lyase [Adding 1-C-(Indol-3-Yl)Glycerol 3-Phosphate; L-Tryptophan And Glyceraldehyde-3-Phosphate-Forming] | L-Serine + Indoleglycerol phosphate <=> H2O + L-Tryptophan + Glyceraldehyde3-phosphate | cytosol | 4.2.1.20 | - | -
rxn29936_c: Tryptophan Synthase | L-Serine + Indoleglycerol phosphate <=> H2O + L-Tryptophan + Glyceraldehyde3-phosphate | cytosol | 4.2.1.20 | - | -
rxn31096_c: L-Serine hydro-lyase (adding indoleglycerol-phosphate) | L-Serine + Indoleglycerol phosphate <=> H2O + L-Tryptophan + Glyceraldehyde3-phosphate | cytosol | 4.2.1.20 | - | -
rxn33994_c: Tryptophan Synthase | L-Serine + Indoleglycerol phosphate <=> H2O + L-Tryptophan + Glyceraldehyde3-phosphate | cytosol | 4.2.1.20 | - | -
rxn05909_c: L-Serine Hydro-Lyase (Adding Hydrogen Sulfide, L-Cysteine-Forming) | L-Serine + H+ + H2S <=> H2O + L-Cysteine | cytosol | 4.2.1.22 | - | -
rxn06044_c: Cdp-Diacylglycerol:L-Serine 3-Phosphatidyltransferase | L-Serine + CDP-diacylglycerol <=> CMP + H+ + ps_BS | cytosol | 2.7.8.8 | - | -
rxn15167_c: L-Serine Hydro-Lyase (Adding Homocysteine; L-Cystathionine-Forming) | L-Serine + Homocysteine <=> H2O + (2R)-2-azaniumyl-4-{[(2R)-2-azaniumyl-2-carboxylatoethyl]sulfanyl}butanoate | cytosol | 4.2.1.22 | - | -
rxn30633_c: CYSTAGLY-RXN | H2O + (2R)-2-azaniumyl-4-{[(2R)-2-azaniumyl-2-carboxylatoethyl]sulfanyl}butanoate => NH3 + L-Cysteine + 2-Oxobutyrate | cytosol | - | - | -
rxn30635_c: CYSTATHIONINE-BETA-SYNTHASE-RXN | L-Serine + Homocysteine <=> H2O + (2R)-2-azaniumyl-4-{[(2R)-2-azaniumyl-2-carboxylatoethyl]sulfanyl}butanoate | cytosol | 4.2.1.22 | - | -
rxn19870_c: Threonine Aldolase | L-Serine + Tetrahydrofolate <=> H2O + Glycine + 5-10-Methylenetetrahydrofolate | cytosol | 2.1.2.1 | - | -
rxn04142_c: L-Allothreonine acetaldehyde-lyase | L-Allothreonine <=> Glycine + Acetaldehyde | cytosol | 4.1.2.48, 4.1.2.49, 4.1.2.5 | - | -
rxn06377_c: Glycine:Lipoylprotein Oxidoreductase (Decarboxylating And Acceptor-Aminomethylating) | Glycine + H+ + Lipoylprotein <=> CO2 + S-Aminomethyldihydrolipoylprotein | cytosol | 1.4.4.2 | - | -
rxn06600_c: S-Aminomethyldihydrolipoylprotein:(6S)-Tetrahydrofolate Aminomethyltransferase (Ammonia-Forming) | Tetrahydrofolate + S-Aminomethyldihydrolipoylprotein <=> NH3 + 5-10-Methylenetetrahydrofolate + Dihydrolipolprotein | cytosol | 2.1.2.10 | - | -
rxn27914_c: Threonine Aldolase | L-Serine + Tetrahydrofolate <=> H2O + Glycine + 5-10-Methylenetetrahydrofolate | cytosol | 2.1.2.1 | - | -
rxn28986_c: Serine-Glyoxylate Transaminase | Glyoxalate + L-Serine <=> Glycine + Hydroxypyruvate | cytosol | 2.6.1.45 | - | -
rxn30025_c: Glycine Cleavage System | NAD + Glycine + Tetrahydrofolate <=> NADH + CO2 + NH3 + 5-10-Methylenetetrahydrofolate | cytosol | 1.4.4.2, 1.8.1.4, 2.1.2.10 | - | -
rxn30312_c: S-aminomethyldihydrolipoylprotein:(6S)-tetrahydrofolate | Tetrahydrofolate + S-Aminomethyldihydrolipoylprotein <=> NH3 + 5-10-Methylenetetrahydrofolate + Dihydrolipolprotein | cytosol | 2.1.2.10 | - | -
rxn30385_c: S-aminomethyldihydrolipoylprotein:(6S)-tetrahydrofolate | Tetrahydrofolate + S-Aminomethyldihydrolipoylprotein <=> NH3 + 5-10-Methylenetetrahydrofolate + Dihydrolipolprotein | cytosol | 2.1.2.10 | - | -
rxn30388_c: Aminomethyltransferase | NAD + Glycine + Tetrahydrofolate <=> NADH + CO2 + NH3 + 5-10-Methylenetetrahydrofolate | cytosol | 1.4.4.2, 1.8.1.4, 2.1.2.10 | - | -
rxn30686_c: 5,10-Methylenetetrahydrofolate:glycine hydroxymethyltransferase | H2O + Glycine + 5-10-Methylenetetrahydrofolate <=> L-Serine + Tetrahydrofolate | cytosol | 2.1.2.1 | - | -
rxn30061_c: L-Serine Deaminase | L-Serine => NH3 + Pyruvate | cytosol | 4.2.1.13, 4.3.1.17, 4.3.1.19 | - | -
rxn32961_c: L-Serine Ammonia-Lyase | L-Serine => NH3 + Pyruvate | cytosol | 4.2.1.13, 4.3.1.17, 4.3.1.19 | - | -
rxn33134_c: Serine--Glyoxylate Aminotransferase | Glyoxalate + L-Serine <=> Glycine + Hydroxypyruvate | cytosol | 2.6.1.45 | - | -
rxn30384_c: Glycine-Cleavage Complex (Lipoylprotein), Mitochondrial | Glycine + H+ + Lipoylprotein <=> CO2 + S-Aminomethyldihydrolipoylprotein | cytosol | 1.4.4.2 | - | -
rxn32996_c: Threonine Aldolase | L-Threonine <=> Glycine + Acetaldehyde | cytosol | 4.1.2.5 | - | -
rxn32998_c: Threonine Aldolase | L-Threonine <=> Glycine + Acetaldehyde | cytosol | 4.1.2.5 | - | -
rxn33977_c: Glycine Hydroxymethyltransferase | L-Serine + Tetrahydrofolate <=> H2O + Glycine + 5-10-Methylenetetrahydrofolate | cytosol | 2.1.2.1 | - | -
rxn35214_c: Threonine Aldolase | L-Threonine <=> Glycine + Acetaldehyde | cytosol | 4.1.2.5 | - | -
rxn38130_c: 5,10-Methylenetetrahydrofolate:glycine hydroxymethyltransferase | L-Serine + Tetrahydrofolate <=> H2O + Glycine + 5-10-Methylenetetrahydrofolate | cytosol | 2.1.2.1 | - | -
rxn38888_c: L-Amino Acid Oxidase | H2O + O2 + Glycine => NH3 + H2O2 + Glyoxalate | cytosol | 1.4.3.19, 1.4.3.2, 1.4.3.3 | - | -
rxn38981_c: Rxn0-5234.M.Chlamyexp.L-Allo-Threonine | L-Allothreonine <=> Glycine + Acetaldehyde | cytosol | 4.1.2.48, 4.1.2.49, 4.1.2.5 | - | -
rxn01011_c: D-Glycerate:Nad+ 2-Oxidoreductase | NAD + Glycerate <=> NADH + H+ + Hydroxypyruvate | cytosol | 1.1.1.26, 1.1.1.29, 1.1.1.81 | - | -
rxn01013_c: D-Glycerate:NADP+ 2-oxidoreductase | NADP + Glycerate <=> NADPH + H+ + Hydroxypyruvate | cytosol | 1.1.1.79, 1.1.1.81 | - | -
rxn19849_c: D-Glycerate Dehydrogenase | NAD + Glycerate <=> NADH + H+ + Hydroxypyruvate | cytosol | 1.1.1.26, 1.1.1.29, 1.1.1.81 | - | -
rxn27900_c: D-Glycerate Dehydrogenase | NAD + Glycerate <=> NADH + H+ + Hydroxypyruvate | cytosol | 1.1.1.26, 1.1.1.29, 1.1.1.81 | - | -
rxn27943_c: D-Glycerate Dehydrogenase | NAD + Glycerate <=> NADH + H+ + Hydroxypyruvate | cytosol | 1.1.1.26, 1.1.1.29, 1.1.1.81 | - | -
rxn32531_c: Hydroxypyruvate Reductase-(Nadp) | NADP + Glycerate <=> NADPH + H+ + Hydroxypyruvate | cytosol | 1.1.1.79, 1.1.1.81 | - | -
rxn38885_c: D-Glycerate Dehydrogenase | NADP + Glycerate <=> NADPH + H+ + Hydroxypyruvate | cytosol | 1.1.1.79, 1.1.1.81 | - | -
rxn35215_c: Threonine Ammonia-Lyase (Serine) | L-Serine => NH3 + Pyruvate | cytosol | 4.2.1.13, 4.3.1.17, 4.3.1.19 | - | -
rxn06493_c: dihydrolipoylprotein:NAD+ oxidoreductase | NAD + Dihydrolipolprotein <=> NADH + H+ + Lipoylprotein | cytosol | 1.8.1.4 | - | -
rxn30386_c: dihydrolipoylprotein:NAD+ oxidoreductase | NAD + Dihydrolipolprotein <=> NADH + H+ + Lipoylprotein | cytosol | 1.8.1.4 | - | -
rxn31075_c: SARCOX-RXN | H2O + O2 + Sarcosine => H2O2 + Glycine + Formaldehyde | cytosol | 1.5.3.1 | - | -
rxn01101_c: 3-Phospho-D-glycerate:NAD+ 2-oxidoreductase | NAD + 3-Phosphoglycerate <=> NADH + H+ + 3-Phosphonooxypyruvate | cytosol | 1.1.1.95 | - | -
rxn20523_c: 3-Phosphoglyceric Acid Dehydrogenase | NAD + 3-Phosphoglycerate <=> NADH + H+ + 3-Phosphonooxypyruvate | cytosol | 1.1.1.95 | - | -
rxn28059_c: Phosphoglycerate Dehydrogenase | NAD + 3-Phosphoglycerate <=> NADH + H+ + 3-Phosphonooxypyruvate | cytosol | 1.1.1.95 | - | -
rxn31801_c: Phosphoglycerate Dehydrogenase | NAD + 3-Phosphoglycerate <=> NADH + H+ + 3-Phosphonooxypyruvate | cytosol | 1.1.1.95 | - | -
rxn04787_c: L-2,4-diaminobutyrate acetyltransferase | Acetyl-CoA + L-2,4-Diaminobutyrate => CoA + H+ + N-gamma-Acetyldiaminobutyrate | cytosol | 2.3.1.178 | - | -
rxn04788_c: Ectoine hydro-lyase | N-gamma-Acetyldiaminobutyrate <=> H2O + Ectoine | cytosol | 4.2.1.108 | - | -
rxn16641_c: R09800 | H2O + Ectoine <=> (2S)-2-acetamido-4-aminobutanoate | cytosol | 3.5.4.44 | - | -
rxn16642_c: N2-acetyl-L-2,4-diaminobutanoate amidohydrolase | H2O + (2S)-2-acetamido-4-aminobutanoate <=> Acetate + L-2,4-Diaminobutyrate | cytosol | 3.5.1.-, 3.5.1.125 | - | -
rxn07465_c: L-2,4-diaminobutanoate carboxy-lyase | H+ + L-2,4-Diaminobutyrate => CO2 + 1,3-Propanediamine | cytosol | 4.1.1.86 | - | -
rxn00742_c: L-Cystathionine Cysteine-Lyase (Deaminating; 2-Oxobutanoate-Forming) | H2O + Cystathionine => NH3 + L-Cysteine + 2-Oxobutyrate | cytosol | 4.4.1.1 | - | -
rxn00752_c: Choline:oxygen 1-oxidoreductase | O2 + Choline => H2O2 + Betaine aldehyde | cytosol | 1.1.3.17 | - | -
rxn01867_c: p-cumic alcohol:NAD+ oxidoreductase | H2O + NAD + Betaine aldehyde <=> NADH + 2 H+ + BET | cytosol | 1.2.1.8 | - | -
rxn01868_c: p-Cumic alcohol:NADP+ oxidoreductase | H2O + NADP + Betaine aldehyde <=> NADPH + 2 H+ + BET | cytosol | 1.2.1.8 | - | -
rxn02028_c: Trimethylaminoacetate:L-homosysteine S-methyltransferase | Homocysteine + BET => L-Methionine + Dimethylglycine | cytosol | 2.1.1.5 | - | -
rxn19217_c: BADH | H2O + NAD + Betaine aldehyde <=> NADH + 2 H+ + BET | cytosol | 1.2.1.8 | - | -
rxn19218_c: BADH | H2O + NAD + Betaine aldehyde <=> NADH + 2 H+ + BET | cytosol | 1.2.1.8 | - | -
rxn19219_c: BADH | H2O + NAD + Betaine aldehyde <=> NADH + 2 H+ + BET | cytosol | 1.2.1.8 | - | -
rxn27728_c: Betaine-Aldehyde Dehydrogenase | H2O + NAD + Betaine aldehyde <=> NADH + 2 H+ + BET | cytosol | 1.2.1.8 | - | -
rxn33130_c: P-Cumic Alcohol:Nadp+ Oxidoreductase | H2O + NADP + Betaine aldehyde <=> NADPH + 2 H+ + BET | cytosol | 1.2.1.8 | - | -
rxn33145_c: P-Cumic Alcohol:Nadp+ Oxidoreductase | H2O + NADP + Betaine aldehyde <=> NADPH + 2 H+ + BET | cytosol | 1.2.1.8 | - | -
rxn07270_c: choline,reduced-ferredoxin:oxygen oxidoreductase | O2 + 2 H+ + Choline + 2 Reducedferredoxin <=> 2 H2O + Betaine aldehyde + 2 Oxidizedferredoxin | cytosol | 1.14.15.7 | - | -
rxn10770_c: choline dehydrogenase | NAD + Choline <=> NADH + H+ + Betaine aldehyde | cytosol | 1.1.1.1 | - | -
rxn11743_c: betaine aldehyde:oxygen oxidoreductase | H2O + O2 + Betaine aldehyde => H2O2 + H+ + BET | cytosol | 1.1.3.17 | - | -
rxn12191_c: rxn12191 | NADP + Choline <=> NADPH + H+ + Betaine aldehyde | cytosol | 1.1.1.-, 1.1.1.1 | - | -
rxn28318_c: R08557 | NAD + Choline <=> NADH + H+ + Betaine aldehyde | cytosol | 1.1.1.1 | - | -
rxn32749_c: choline,reduced-ferredoxin:oxygen oxidoreductase | O2 + 2 H+ + Choline + 2 Reducedferredoxin <=> 2 H2O + Betaine aldehyde + 2 Oxidizedferredoxin | cytosol | 1.14.15.7 | - | -
rxn38396_c: R08557 | NAD + Choline <=> NADH + H+ + Betaine aldehyde | cytosol | 1.1.1.1 | - | -
rxn38397_c: R08557 | NAD + Choline <=> NADH + H+ + Betaine aldehyde | cytosol | 1.1.1.1 | - | -
rxn38398_c: R08557 | NAD + Choline <=> NADH + H+ + Betaine aldehyde | cytosol | 1.1.1.1 | - | -
rxn01300_c: ATP:L-homoserine O-phosphotransferase | ATP + L-Homoserine => ADP + H+ + O-Phospho-L-homoserine | cytosol | 2.7.1.39 | - | -
rxn01069_c: O-Phospho-L-Homoserine Phosphate-Lyase (Adding Water;L-Threonine-Forming) | H2O + O-Phospho-L-homoserine => Phosphate + L-Threonine | cytosol | 4.2.3.1, 4.2.99.2 | - | -
rxn00737_c: L-Threonine Ammonia-Lyase (2-Oxobutanoate-Forming) | L-Threonine => NH3 + 2-Oxobutyrate | cytosol | 4.3.1.19 | - | -
rxn29011_c: Threonine Deaminase | L-Threonine => NH3 + 2-Oxobutyrate | cytosol | 4.3.1.19 | - | -
rxn30143_c: L-serine dehydratase | L-Threonine => NH3 + 2-Oxobutyrate | cytosol | 4.3.1.19 | - | -
rxn30440_c: L-serine dehydratase | L-Threonine => NH3 + 2-Oxobutyrate | cytosol | 4.3.1.19 | - | -
rxn35533_c: Threonine Ammonia-Lyase | L-Threonine => NH3 + 2-Oxobutyrate | cytosol | 4.3.1.19 | - | -
rxn29012_c: O-Phospho-L-homoserine phospho-lyase (adding water) | H2O + O-Phospho-L-homoserine => Phosphate + L-Threonine | cytosol | 4.2.3.1, 4.2.99.2 | - | -
rxn31088_c: O-Phospho-L-homoserine phospho-lyase (adding water) | H2O + O-Phospho-L-homoserine => Phosphate + L-Threonine | cytosol | 4.2.3.1, 4.2.99.2 | - | -
rxn01301_c: L-Homoserine:NAD+ oxidoreductase | NAD + L-Homoserine <=> NADH + H+ + L-Aspartate4-semialdehyde | cytosol | 1.1.1.3 | - | -
rxn01302_c: L-Homoserine:NADP+ oxidoreductase | NADP + L-Homoserine <=> NADPH + H+ + L-Aspartate4-semialdehyde | cytosol | 1.1.1.3 | - | -
rxn01643_c: L-Aspartate-4-semialdehyde:NADP+ oxidoreductase (phosphorylating) | NADP + Phosphate + L-Aspartate4-semialdehyde <=> NADPH + H+ + 4-Phospho-L-aspartate | cytosol | 1.2.1.11 | - | -
rxn00337_c: ATP:L-aspartate 4-phosphotransferase | ATP + L-Aspartate <=> ADP + 4-Phospho-L-aspartate | cytosol | 2.7.2.4 | - | -
rxn27723_c: ASA dehydrogenase | NADP + Phosphate + L-Aspartate4-semialdehyde <=> NADPH + H+ + 4-Phospho-L-aspartate | cytosol | 1.2.1.11 | - | -
rxn27724_c: Aspartate Kinase | ATP + L-Aspartate <=> ADP + 4-Phospho-L-aspartate | cytosol | 2.7.2.4 | - | -
rxn33374_c: Aspartate-Semialdehyde Dehydrogenase | NADPH + H+ + 4-Phospho-L-aspartate <=> NADP + Phosphate + L-Aspartate4-semialdehyde | cytosol | 1.2.1.11 | - | -
rxn16646_c: L-Aspartate-4-semialdehyde:NAD+ oxidoreductase | H2O + NAD + L-Aspartate4-semialdehyde => NADH + L-Aspartate + 2 H+ | cytosol | 1.2.1.-, 1.2.1.M5 | - | -
rxn27932_c: Homoserine Dehydrogenase | NADP + L-Homoserine <=> NADPH + H+ + L-Aspartate4-semialdehyde | cytosol | 1.1.1.3 | - | -
rxn27933_c: Homoserine Dehydrogenase | NAD + L-Homoserine <=> NADH + H+ + L-Aspartate4-semialdehyde | cytosol | 1.1.1.3 | - | -
rxn02620_c: ATP:lombricine N-phosphotransferase | ATP + D-Lombricine <=> ADP + H+ + N-Phospho-D-lombricine | cytosol | 2.7.3.5 | - | -
rxn02667_c: (R)-1-Aminopropan-2-ol:NAD+ oxidoreductase | NAD + 1-Aminopropan-2-ol <=> NADH + H+ + Aminoacetone | cytosol | 1.1.1.75 | - | -
rxn01833_c: Aminoacetone:oxygen oxidoreductase(deaminating)(flavin-containing) | H2O + O2 + Aminoacetone => NH3 + H2O2 + 2-Oxopropanal | cytosol | 1.4.3.21, 1.4.3.4 | - | -
rxn19149_c: AMACETOXID-RXN | H2O + O2 + Aminoacetone => NH3 + H2O2 + 2-Oxopropanal | cytosol | 1.4.3.21, 1.4.3.4 | - | -
rxn33386_c: Aminoacetone:Oxygen Oxidoreductase(Deaminating) | H2O + O2 + Aminoacetone => NH3 + H2O2 + 2-Oxopropanal | cytosol | 1.4.3.21, 1.4.3.4 | - | -
rxn35209_c: Amine Oxidase, Glyoxysomal | H2O + O2 + Aminoacetone => NH3 + H2O2 + 2-Oxopropanal | cytosol | 1.4.3.21, 1.4.3.4 | - | -
rxn19905_c: Homoserine Kinase | ATP + L-Homoserine => ADP + H+ + O-Phospho-L-homoserine | cytosol | 2.7.1.39 | - | -
rxn26100_c: L-O-Phosphoserine phosphohydrolase | H2O + phosphoserine => Phosphate + L-Serine | cytosol | 3.1.3.3 | - | -
rxn29975_c: L-O-Phosphoserine phosphohydrolase | H2O + phosphoserine => Phosphate + L-Serine | cytosol | 3.1.3.3 | - | -
rxn30306_c: L-Cystathionine Lysteine-Lyase (Deaminating) | H2O + Cystathionine => NH3 + L-Cysteine + 2-Oxobutyrate | cytosol | 4.4.1.1 | - | -
rxn30983_c: L-O-Phosphoserine phosphohydrolase | H2O + phosphoserine => Phosphate + L-Serine | cytosol | 3.1.3.3 | - | -
rxn33426_c: Cystathionine gamma-lyase | H2O + Cystathionine => NH3 + L-Cysteine + 2-Oxobutyrate | cytosol | 4.4.1.1 | - | -
rxn33428_c: Cystathionine gamma-lyase | H2O + Cystathionine => NH3 + L-Cysteine + 2-Oxobutyrate | cytosol | 4.4.1.1 | - | -
rxn33507_c: Cystathionine gamma-lyase | H2O + Cystathionine => NH3 + L-Cysteine + 2-Oxobutyrate | cytosol | 4.4.1.1 | - | -
rxn38151_c: ATP:L-homoserine O-phosphotransferase | ATP + L-Homoserine => ADP + H+ + O-Phospho-L-homoserine | cytosol | 2.7.1.39 | - | -
rxn38152_c: ATP:L-homoserine O-phosphotransferase | ATP + L-Homoserine => ADP + H+ + O-Phospho-L-homoserine | cytosol | 2.7.1.39 | - | -
rxn38153_c: ATP:L-homoserine O-phosphotransferase | ATP + L-Homoserine => ADP + H+ + O-Phospho-L-homoserine | cytosol | 2.7.1.39 | - | -
rxn01099_c: D-Glycerate-3-phosphate phosphohydrolase | H2O + 3-Phosphoglycerate => Phosphate + Glycerate | cytosol | 3.1.3.38 | - | -
rxn01102_c: ATP:(R)-glycerate 3-phosphotransferase | ATP + Glycerate <=> ADP + H+ + 3-Phosphoglycerate | cytosol | 2.7.1.31 | - | -
rxn27895_c: Glycerate Kinase | ATP + Glycerate <=> ADP + H+ + 3-Phosphoglycerate | cytosol | 2.7.1.31 | - | -
rxn38124_c: Glycerate Kinase | ATP + Glycerate <=> ADP + H+ + 3-Phosphoglycerate | cytosol | 2.7.1.31 | - | -